ecModel_batch (SysBioChalmers/EnzymeConstrained_humanModels): Transport reactions (part 15 of 15)
Organism: Homo sapiens
3328 reactions and 348 genes.

3120. Transport of 1-Oleoylglycerophosphoethanolamine (Delta 9), Vescicular (PEOLE_HSt1e), EC 3.6.3.1
   1-Oleoylglycerophosphoethanolamine (Delta 9) [extracellular] → 1-Oleoylglycerophosphoethanolamine (Delta 9) [cytosol]

3121. Transport of 1-Oleoylglycerophosphoethanolamine (Delta 9) (arm) (arm_PEOLE_HSABCt)
   ATP + H2O + 1-Oleoylglycerophosphoethanolamine (Delta 9) → pmet_PEOLE_HSABCt  (cytosol)
   Genes: ATP11A or ATP11C

3122. Transport of 1-Oleoylglycerophosphoethanolamine (Delta 9) (No1) (PEOLE_HSABCtNo1)
   2.1786e-06 prot_P98196 [extracellular] + pmet_PEOLE_HSABCt [cytosol] → ADP [cytosol] + H+ [cytosol] + Pi [cytosol] + 1-Oleoylglycerophosphoethanolamine (Delta 9) [extracellular]
   Genes: ATP11A

3123. Transport of 1-Oleoylglycerophosphoethanolamine (Delta 9) (No2) (PEOLE_HSABCtNo2)
   2.1786e-06 prot_Q8NB49 [extracellular] + pmet_PEOLE_HSABCt [cytosol] → ADP [cytosol] + H+ [cytosol] + Pi [cytosol] + 1-Oleoylglycerophosphoethanolamine (Delta 9) [extracellular]
   Genes: ATP11C

3124. Transport of 1-Palmitoylglycerophosphoethanolamine, Vescicular (PELPALM_HSt1e), EC 3.6.3.1
   1-Palmitoylglycerophosphoethanolamine [extracellular] → 1-Palmitoylglycerophosphoethanolamine [cytosol]

3125. Transport of 1-Palmitoylglycerophosphoethanolamine (arm) (arm_PELPALM_HSABCt)
   ATP + H2O + 1-Palmitoylglycerophosphoethanolamine → pmet_PELPALM_HSABCt  (cytosol)
   Genes: ATP11A or ATP11C

3126. Transport of 1-Palmitoylglycerophosphoethanolamine (No1) (PELPALM_HSABCtNo1)
   2.1786e-06 prot_P98196 [extracellular] + pmet_PELPALM_HSABCt [cytosol] → ADP [cytosol] + H+ [cytosol] + Pi [cytosol] + 1-Palmitoylglycerophosphoethanolamine [extracellular]
   Genes: ATP11A

3127. Transport of 1-Palmitoylglycerophosphoethanolamine (No2) (PELPALM_HSABCtNo2)
   2.1786e-06 prot_Q8NB49 [extracellular] + pmet_PELPALM_HSABCt [cytosol] → ADP [cytosol] + H+ [cytosol] + Pi [cytosol] + 1-Palmitoylglycerophosphoethanolamine [extracellular]
   Genes: ATP11C

3128. Transport of 1-Stearoylglycerophosphoethanolamine, Vescicular (PESTE_HSt1e), EC 3.6.3.1
   1-Stearoylglycerophosphoethanolamine [extracellular] → 1-Stearoylglycerophosphoethanolamine [cytosol]

3129. Transport of 1-Stearoylglycerophosphoethanolamine (arm) (arm_PESTE_HSABCt)
   ATP + H2O + 1-Stearoylglycerophosphoethanolamine → pmet_PESTE_HSABCt  (cytosol)
   Genes: ATP11A or ATP11C

3130. Transport of 1-Stearoylglycerophosphoethanolamine (No1) (PESTE_HSABCtNo1)
   2.1786e-06 prot_P98196 [extracellular] + pmet_PESTE_HSABCt [cytosol] → ADP [cytosol] + H+ [cytosol] + Pi [cytosol] + 1-Stearoylglycerophosphoethanolamine [extracellular]
   Genes: ATP11A

3131. Transport of 1-Stearoylglycerophosphoethanolamine (No2) (PESTE_HSABCtNo2)
   2.1786e-06 prot_Q8NB49 [extracellular] + pmet_PESTE_HSABCt [cytosol] → ADP [cytosol] + H+ [cytosol] + Pi [cytosol] + 1-Stearoylglycerophosphoethanolamine [extracellular]
   Genes: ATP11C

3132. Transport of Sphingomyelin (D18:0/24:1), Active Transport (SPHMYLN180241_hs_ATPt), EC 3.6.3.44
   ATP [cytosol] + H2O [cytosol] + Sm (D18:0/24:1), Sphingomyelin [cytosol] → ADP [cytosol] + H+ [cytosol] + Pi [cytosol] + Sm (D18:0/24:1), Sphingomyelin [extracellular]
   Genes: ABCC1

3133. Transport of Sphingomyelin (D18:0/24:1) Vescicular Transport (SPHMYLN180241_hs_t1), EC 3.6.3.1
   Sm (D18:0/24:1), Sphingomyelin [extracellular] → Sm (D18:0/24:1), Sphingomyelin [cytosol]

3134. Transport of Sphingomyelin (D18:1/14:0), Active Transport (SPHMYLN18114_hs_ATPt), EC 3.6.3.44
   ATP [cytosol] + H2O [cytosol] + Sm (D18:1/14:0), Sphingomyelin [cytosol] → ADP [cytosol] + H+ [cytosol] + Pi [cytosol] + Sm (D18:1/14:0), Sphingomyelin [extracellular]
   Genes: ABCC1

3135. Transport of Sphingomyelin (D18:1/14:0), Vescicular Transport (SPHMYLN18114_hs_t1), EC 3.6.3.1
   Sm (D18:1/14:0), Sphingomyelin [extracellular] → Sm (D18:1/14:0), Sphingomyelin [cytosol]

3136. Transport of Sphingomyelin (D18:1/15:0), Active Transport (SPHMYLN18115_hs_ATPt), EC 3.6.3.44
   ATP [cytosol] + H2O [cytosol] + Sm (D18:1/15:0), Sphingomyelin [cytosol] → ADP [cytosol] + H+ [cytosol] + Pi [cytosol] + Sm (D18:1/15:0), Sphingomyelin [extracellular]
   Genes: ABCC1

3137. Transport of Sphingomyelin (D18:1/15:0), Vescicular Transport (SPHMYLN18115_hs_t1), EC 3.6.3.1
   Sm (D18:1/15:0), Sphingomyelin [extracellular] → Sm (D18:1/15:0), Sphingomyelin [cytosol]

3138. Transport of Sphingomyelin (D18:1/16:0), Active Transport (SPHMYLN18116_hs_ATPt), EC 3.6.3.44
   ATP [cytosol] + H2O [cytosol] + Sm (D18:1/16:0), Sphingomyelin [cytosol] → ADP [cytosol] + H+ [cytosol] + Pi [cytosol] + Sm (D18:1/16:0), Sphingomyelin [extracellular]
   Genes: ABCC1

3139. Transport of Sphingomyelin (D18:1/16:0), Vescicular Transport (SPHMYLN18116_hs_t1), EC 3.6.3.1
   Sm (D18:1/16:0), Sphingomyelin [extracellular] → Sm (D18:1/16:0), Sphingomyelin [cytosol]

3140. Transport of Sphingomyelin (D18:1/16:1), Active Transport (SPHMYLN181161_hs_ATPt), EC 3.6.3.44
   ATP [cytosol] + H2O [cytosol] + Sm (D18:1/16:1), Sphingomyelin [cytosol] → ADP [cytosol] + H+ [cytosol] + Pi [cytosol] + Sm (D18:1/16:1), Sphingomyelin [extracellular]
   Genes: ABCC1

3141. Transport of Sphingomyelin (D18:1/16:1), Vescicular Transport (SPHMYLN181161_hs_t1), EC 3.6.3.1
   Sm (D18:1/16:1), Sphingomyelin [extracellular] → Sm (D18:1/16:1), Sphingomyelin [cytosol]

3142. Transport of Sphingomyelin (D18:1/17:0), Active (SPHMYLN18117_hs_ATPt), EC 3.6.3.44
   ATP [cytosol] + H2O [cytosol] + Sm (D18:1/17:0), Sphingomyelin [cytosol] → ADP [cytosol] + H+ [cytosol] + Pi [cytosol] + Sm (D18:1/17:0), Sphingomyelin [extracellular]
   Genes: ABCC1

3143. Transport of Sphingomyelin (D18:1/17:0), Vescicular (SPHMYLN18117_hs_t1), EC 3.6.3.1
   Sm (D18:1/17:0), Sphingomyelin [extracellular] → Sm (D18:1/17:0), Sphingomyelin [cytosol]

3144. Transport of Sphingomyelin (D18:1/18:0), Active (SPHMYLN18118_hs_ATPt), EC 3.6.3.44
   ATP [cytosol] + H2O [cytosol] + Sm (D18:1/18:0), Sphingomyelin [cytosol] → ADP [cytosol] + H+ [cytosol] + Pi [cytosol] + Sm (D18:1/18:0), Sphingomyelin [extracellular]
   Genes: ABCC1

3145. Transport of Sphingomyelin (D18:1/18:0), Vescicular (SPHMYLN18118_hs_t1)
   Sm (D18:1/18:0), Sphingomyelin [extracellular] → Sm (D18:1/18:0), Sphingomyelin [cytosol]

3146. Transport of Sphingomyelin (D18:1/18:1), Active (SPHMYLN181181_hs_ATPt), EC 3.6.3.44
   ATP [cytosol] + H2O [cytosol] + Sm (D18:1/18:1), Sphingomyelin [cytosol] → ADP [cytosol] + H+ [cytosol] + Pi [cytosol] + Sm (D18:1/18:1), Sphingomyelin [extracellular]
   Genes: ABCC1

3147. Transport of Sphingomyelin (D18:1/18:1), Vescicular (SPHMYLN181181_hs_t1)
   Sm (D18:1/18:1), Sphingomyelin [extracellular] → Sm (D18:1/18:1), Sphingomyelin [cytosol]

3148. Transport of Sphingomyelin (D18:1/20:0), Active (SPHMYLN18120_hs_ATPt), EC 3.6.3.44
   ATP [cytosol] + H2O [cytosol] + Sm (D18:1/20:0), Sphingomyelin [cytosol] → ADP [cytosol] + H+ [cytosol] + Pi [cytosol] + Sm (D18:1/20:0), Sphingomyelin [extracellular]
   Genes: ABCC1

3149. Transport of Sphingomyelin (D18:1/20:0), Vescicular (SPHMYLN18120_hs_t1)
   Sm (D18:1/20:0), Sphingomyelin [extracellular] → Sm (D18:1/20:0), Sphingomyelin [cytosol]

3150. Transport of Sphingomyelin (D18:1/20:1), Active (SPHMYLN181201_hs_ATPt), EC 3.6.3.44
   ATP [cytosol] + H2O [cytosol] + Sm (D18:1/20:1), Sphingomyelin [cytosol] → ADP [cytosol] + H+ [cytosol] + Pi [cytosol] + Sm (D18:1/20:1), Sphingomyelin [extracellular]
   Genes: ABCC1

3151. Transport of Sphingomyelin (D18:1/20:1), Vescicular (SPHMYLN181201_hs_t1)
   Sm (D18:1/20:1), Sphingomyelin [extracellular] → Sm (D18:1/20:1), Sphingomyelin [cytosol]

3152. Transport of Sphingomyelin (D18:1/21:0), Active (SPHMYLN18121_hs_ATPt), EC 3.6.3.44
   ATP [cytosol] + H2O [cytosol] + Sm (D18:1/21:0), Sphingomyelin [cytosol] → ADP [cytosol] + H+ [cytosol] + Pi [cytosol] + Sm (D18:1/21:0), Sphingomyelin [extracellular]
   Genes: ABCC1

3153. Transport of Sphingomyelin (D18:1/21:0), Vescicular (SPHMYLN18121_hs_t1)
   Sm (D18:1/21:0), Sphingomyelin [extracellular] → Sm (D18:1/21:0), Sphingomyelin [cytosol]

3154. Transport of Sphingomyelin (D18:1/22:0), Active Transport (SPHMYLN18122_hs_ATPt), EC 3.6.3.44
   ATP [cytosol] + H2O [cytosol] + Sm (D18:1/22:0), Sphingomyelin [cytosol] → ADP [cytosol] + H+ [cytosol] + Pi [cytosol] + Sm (D18:1/22:0), Sphingomyelin [extracellular]
   Genes: ABCC1

3155. Transport of Sphingomyelin (D18:1/22:0), Vescicular Transport (SPHMYLN18122_hs_t1)
   Sm (D18:1/22:0), Sphingomyelin [extracellular] → Sm (D18:1/22:0), Sphingomyelin [cytosol]

3156. Transport of Sphingomyelin (D18:1/22:1), Active (SPHMYLN181221_hs_ATPt), EC 3.6.3.44
   ATP [cytosol] + H2O [cytosol] + Sm (D18:1/22:1), Sphingomyelin [cytosol] → ADP [cytosol] + H+ [cytosol] + Pi [cytosol] + Sm (D18:1/22:1), Sphingomyelin [extracellular]
   Genes: ABCC1

3157. Transport of Sphingomyelin (D18:1/22:1), Vescicular (SPHMYLN181221_hs_t1)
   Sm (D18:1/22:1), Sphingomyelin [extracellular] → Sm (D18:1/22:1), Sphingomyelin [cytosol]

3158. Transport of Sphingomyelin (D18:1/23:0), Active (SPHMYLN18123_hs_ATPt), EC 3.6.3.44
   ATP [cytosol] + H2O [cytosol] + Sm (D18:1/23:0), Sphingomyelin [cytosol] → ADP [cytosol] + H+ [cytosol] + Pi [cytosol] + Sm (D18:1/23:0), Sphingomyelin [extracellular]
   Genes: ABCC1

3159. Transport of Sphingomyelin (D18:1/23:0), Vescicular (SPHMYLN18123_hs_t1)
   Sm (D18:1/23:0), Sphingomyelin [extracellular] → Sm (D18:1/23:0), Sphingomyelin [cytosol]

3160. Transport of Sphingomyelin (D18:0/24:0), Active Transport (SPHMYLN1824_hs_ATPt), EC 3.6.3.44
   ATP [cytosol] + H2O [cytosol] + Sm (D18:0/24:0), Sphingomyelin [cytosol] → ADP [cytosol] + H+ [cytosol] + Pi [cytosol] + Sm (D18:0/24:0), Sphingomyelin [extracellular]
   Genes: ABCC1

3161. Transport of Sphingomyelin (D18:0/24:0), Vescicular Transport (SPHMYLN1824_hs_t1)
   Sm (D18:0/24:0), Sphingomyelin [extracellular] → Sm (D18:0/24:0), Sphingomyelin [cytosol]

3162. Transport of Sphingomyelin (D18:0/25:0), Active Transport (SPHMYLN1825_hs_ATPt), EC 3.6.3.44
   ATP [cytosol] + H2O [cytosol] + Sm (D18:0/25:0), Sphingomyelin [cytosol] → ADP [cytosol] + H+ [cytosol] + Pi [cytosol] + Sm (D18:0/25:0), Sphingomyelin [extracellular]
   Genes: ABCC1

3163. Transport of Sphingomyelin (D18:0/25:0), Vescicular Transport (SPHMYLN1825_hs_t1)
   Sm (D18:0/25:0), Sphingomyelin [extracellular] → Sm (D18:0/25:0), Sphingomyelin [cytosol]

3164. Tyraminium Proton Symport, Cytosol (TYMte2), EC 3.6.3.44
   H+ [cytosol] + tyramine [cytosol] → H+ [extracellular] + tyramine [extracellular]
   Genes: SLC29A4

3165. Tyraminium Proton Symport, Cytosol (reversible) (TYMte2_REV), EC 3.6.3.44
   H+ [extracellular] + tyramine [extracellular] → H+ [cytosol] + tyramine [cytosol]
   Genes: SLC29A4

3166. Tyraminium Transport, Cytosol (TYMte), EC 3.6.3.44
   tyramine [cytosol] → tyramine [extracellular]
   Genes: SLC22A3

3167. Tyraminium Transport, Cytosol (reversible) (TYMte_REV), EC 3.6.3.44
   tyramine [extracellular] → tyramine [cytosol]
   Genes: SLC22A3

3168. Tryptaminium Transport, Cytosol (TRYPTAte)
   H+ [cytosol] + tryptamine [cytosol] → H+ [extracellular] + tryptamine [extracellular]
   Genes: SLC29A4

3169. Tryptaminium Transport, Cytosol (reversible) (TRYPTAte_REV)
   H+ [extracellular] + tryptamine [extracellular] → H+ [cytosol] + tryptamine [cytosol]
   Genes: SLC29A4

3170. Transport by Pmat Transporter into Extracellular Space (CE4890te), EC 3.6.3.44
   H+ [cytosol] + N-methylsalsolinol [cytosol] → H+ [extracellular] + N-methylsalsolinol [extracellular]
   Genes: SLC29A4

3171. Transport by Pmat Transporter into Extracellular Space (reversible) (CE4890te_REV), EC 3.6.3.44
   H+ [extracellular] + N-methylsalsolinol [extracellular] → H+ [cytosol] + N-methylsalsolinol [cytosol]
   Genes: SLC29A4

3172. Transport by Ent1/Ent2 into Extracellular Space (CE2705t)
   quinonoid dihydrobiopterin [extracellular] → quinonoid dihydrobiopterin [cytosol]
   Genes: SLC29A1 or SLC29A2

3173. Transport by Ent1/Ent2 into Extracellular Space (reversible) (CE2705t_REV)
   quinonoid dihydrobiopterin [cytosol] → quinonoid dihydrobiopterin [extracellular]
   Genes: SLC29A1 or SLC29A2

3174. Facilitated Diffusion Through Uniport Octs Transporters into Extracellular Space (13DAMPPte)
   1,3-diaminopropane [cytosol] → 1,3-diaminopropane [extracellular]
   Genes: SLC22A3

3175. Facilitated Diffusion Through Uniport Octs Transporters into Extracellular Space (reversible) (13DAMPPte_REV)
   1,3-diaminopropane [extracellular] → 1,3-diaminopropane [cytosol]
   Genes: SLC22A3

3176. Transport of Succinic Semialdehyde, Mitochondrial (SUCSALtm)
   succinate semialdehyde [mitochondria] → succinate semialdehyde [cytosol]

3177. Transport of Succinic Semialdehyde, Extracellular Space (SUCSALte), EC 3.1.2.2
   succinate semialdehyde [cytosol] → succinate semialdehyde [extracellular]

3178. Transport of Succinic Semialdehyde, Extracellular Space (reversible) (SUCSALte_REV), EC 3.1.2.2
   succinate semialdehyde [extracellular] → succinate semialdehyde [cytosol]

3179. Transport of Succinic Semialdehyde, Mitochondrial (reversible) (SUCSALtm_REV)
   succinate semialdehyde [cytosol] → succinate semialdehyde [mitochondria]

3180. Transport of Cocaine (COKEte)
   cocaine [extracellular] → cocaine [cytosol]

3181. Transport of Cocaine, Endoplasmic Reticulum (COKEtr)
   cocaine [cytosol] → cocaine [endoplasmic reticulum]

3182. Transport of Cocaine, Endoplasmic Reticulum (reversible) (COKEtr_REV)
   cocaine [endoplasmic reticulum] → cocaine [cytosol]

3183. Transport of Cocaine (reversible) (COKEte_REV)
   cocaine [cytosol] → cocaine [extracellular]

3184. Transport of Gd1B (GD1Btl)
   GD1b [cytosol] → GD1b [lysosome]

3185. Transport of Gd1B  (reversible) (GD1Btl_REV)
   GD1b [lysosome] → GD1b [cytosol]

3186. HMR_5414
   sn-glycerol-3-phosphate [cytosol] → sn-glycerol-3-phosphate [peroxisome]

3187. (reversible) (HMR_5414_REV)
   sn-glycerol-3-phosphate [peroxisome] → sn-glycerol-3-phosphate [cytosol]

3188. HMR_2412
   (4Z,7Z,10Z,13Z,16Z)-docosapentaenoyl-CoA [cytosol] → (4Z,7Z,10Z,13Z,16Z)-docosapentaenoyl-CoA [peroxisome]

3189. (reversible) (HMR_2412_REV)
   (4Z,7Z,10Z,13Z,16Z)-docosapentaenoyl-CoA [peroxisome] → (4Z,7Z,10Z,13Z,16Z)-docosapentaenoyl-CoA [cytosol]

3190. HMR_4969
   nicotinamide [cytosol] → nicotinamide [extracellular]

3191. (reversible) (HMR_4969_REV)
   nicotinamide [extracellular] → nicotinamide [cytosol]

3192. (arm) (arm_HMR_0025)
   activation-ppara → pmet_HMR_0025  (nucleus)
   Genes: ME1 or TRIB3 or HMGCS1 or G0S2 or SLC27A1 or GLIPR1 or RGL1 or TNFRSF21 or TIAM2 or PLIN2 or NPAS2 or TXNRD1

3193. (No1) (HMR_0025No1)
   2.0455e-06 prot_P48163 [extracellular] + pmet_HMR_0025 [nucleus] → activation-ppara [cytosol]
   Genes: ME1

3194. (arm) (arm_HMR_0030)
   activation-ppara → pmet_HMR_0030  (cytosol)
   Genes: FAS or SREBF1 or SCD or PLTP or CBX1 or CPT1A or EHHADH or ACADM or SLC27A1 or FADS2 or PLIN2 or FADS1 or ACSL1 or CPT2 or APOA2 or ACOX1 or ABCA1 or PEX11A or SLC27A4 or ANGPTL4 or FASN or PNPLA2 or DGAT1 or ACACA

3195. (No1) (HMR_0030No1)
   pmet_HMR_0030 [cytosol] + 6.6138e-11 prot_P25445 [extracellular] → activation-ppara [nucleus]
   Genes: FAS

3196. (No2) (HMR_0030No2)
   pmet_HMR_0030 [cytosol] + 6.6138e-11 prot_P36956 [extracellular] → activation-ppara [nucleus]
   Genes: SREBF1

3197. (No3) (HMR_0030No3)
   0.00079365 prot_O00767 [extracellular] + pmet_HMR_0030 [cytosol] → activation-ppara [nucleus]
   Genes: SCD

3198. (No4) (HMR_0030No4)
   pmet_HMR_0030 [cytosol] + 6.6138e-11 prot_P55058 [extracellular] → activation-ppara [nucleus]
   Genes: PLTP

3199. (No5) (HMR_0030No5)
   pmet_HMR_0030 [cytosol] + 6.6138e-11 prot_P83916 [extracellular] → activation-ppara [nucleus]
   Genes: CBX1

3200. (No6) (HMR_0030No6)
   0.0057438 prot_P50416 [extracellular] + pmet_HMR_0030 [cytosol] → activation-ppara [nucleus]
   Genes: CPT1A

3201. (No7) (HMR_0030No7)
   1.5288e-07 prot_Q08426 [extracellular] + pmet_HMR_0030 [cytosol] → activation-ppara [nucleus]
   Genes: EHHADH

3202. (No8) (HMR_0030No8)
   1.4468e-05 prot_P11310 [extracellular] + pmet_HMR_0030 [cytosol] → activation-ppara [nucleus]
   Genes: ACADM

3203. (No9) (HMR_0030No9)
   4.6296e-05 prot_Q6PCB7 [extracellular] + pmet_HMR_0030 [cytosol] → activation-ppara [nucleus]
   Genes: SLC27A1

3204. (No10) (HMR_0030No10)
   0.0073409 prot_O95864 [extracellular] + pmet_HMR_0030 [cytosol] → activation-ppara [nucleus]
   Genes: FADS2

3205. (No11) (HMR_0030No11)
   6.6138e-11 prot_Q99541 [extracellular] + pmet_HMR_0030 [cytosol] → activation-ppara [nucleus]
   Genes: PLIN2

3206. (No12) (HMR_0030No12)
   0.00079365 prot_O60427 [extracellular] + pmet_HMR_0030 [cytosol] → activation-ppara [nucleus]
   Genes: FADS1

3207. (No13) (HMR_0030No13)
   0.00023148 prot_P33121 [extracellular] + pmet_HMR_0030 [cytosol] → activation-ppara [nucleus]
   Genes: ACSL1

3208. (No14) (HMR_0030No14)
   0.0057438 prot_P23786 [extracellular] + pmet_HMR_0030 [cytosol] → activation-ppara [nucleus]
   Genes: CPT2

3209. (No15) (HMR_0030No15)
   pmet_HMR_0030 [cytosol] + 6.6138e-11 prot_P02652 [extracellular] → activation-ppara [nucleus]
   Genes: APOA2

3210. (No16) (HMR_0030No16)
   12.8601 prot_Q15067 [extracellular] + pmet_HMR_0030 [cytosol] → activation-ppara [nucleus]
   Genes: ACOX1

3211. (No17) (HMR_0030No17)
   pmet_HMR_0030 [cytosol] + 6.6138e-11 prot_O95477 [extracellular] → activation-ppara [nucleus]
   Genes: ABCA1

3212. (No18) (HMR_0030No18)
   pmet_HMR_0030 [cytosol] + 6.6138e-11 prot_O75192 [extracellular] → activation-ppara [nucleus]
   Genes: PEX11A

3213. (No19) (HMR_0030No19)
   4.6296e-05 prot_Q6P1M0 [extracellular] + pmet_HMR_0030 [cytosol] → activation-ppara [nucleus]
   Genes: SLC27A4

3214. (No20) (HMR_0030No20)
   pmet_HMR_0030 [cytosol] + 6.6138e-11 prot_Q9BY76 [extracellular] → activation-ppara [nucleus]
   Genes: ANGPTL4

3215. (No21) (HMR_0030No21)
   6.6138e-11 prot_P49327 [extracellular] + pmet_HMR_0030 [cytosol] → activation-ppara [nucleus]
   Genes: FASN

3216. (No22) (HMR_0030No22)
   3.1095e-08 prot_Q96AD5 [extracellular] + pmet_HMR_0030 [cytosol] → activation-ppara [nucleus]
   Genes: PNPLA2

3217. (No23) (HMR_0030No23)
   0.031746 prot_O75907 [extracellular] + pmet_HMR_0030 [cytosol] → activation-ppara [nucleus]
   Genes: DGAT1

3218. (No2) (HMR_0025No2)
   pmet_HMR_0025 [nucleus] + 2.0455e-06 prot_Q96RU7 [extracellular] → activation-ppara [cytosol]
   Genes: TRIB3

3219. (No3) (HMR_0025No3)
   0.00018275 prot_Q01581 [extracellular] + pmet_HMR_0025 [nucleus] → activation-ppara [cytosol]
   Genes: HMGCS1

3220. (No4) (HMR_0025No4)
   pmet_HMR_0025 [nucleus] + 2.0455e-06 prot_P27469 [extracellular] → activation-ppara [cytosol]
   Genes: G0S2

3221. (No5) (HMR_0025No5)
   4.6296e-05 prot_Q6PCB7 [extracellular] + pmet_HMR_0025 [nucleus] → activation-ppara [cytosol]
   Genes: SLC27A1

3222. (No6) (HMR_0025No6)
   pmet_HMR_0025 [nucleus] + 2.0455e-06 prot_P48060 [extracellular] → activation-ppara [cytosol]
   Genes: GLIPR1

3223. (No7) (HMR_0025No7)
   pmet_HMR_0025 [nucleus] + 2.0455e-06 prot_Q9NZL6 [extracellular] → activation-ppara [cytosol]
   Genes: RGL1

3224. (No8) (HMR_0025No8)
   pmet_HMR_0025 [nucleus] + 2.0455e-06 prot_O75509 [extracellular] → activation-ppara [cytosol]
   Genes: TNFRSF21

3225. (No9) (HMR_0025No9)
   pmet_HMR_0025 [nucleus] + 2.0455e-06 prot_Q8IVF5 [extracellular] → activation-ppara [cytosol]
   Genes: TIAM2

3226. (No10) (HMR_0025No10)
   pmet_HMR_0025 [nucleus] + 2.0455e-06 prot_Q99541 [extracellular] → activation-ppara [cytosol]
   Genes: PLIN2

3227. (No11) (HMR_0025No11)
   pmet_HMR_0025 [nucleus] + 2.0455e-06 prot_Q99743 [extracellular] → activation-ppara [cytosol]
   Genes: NPAS2

3228. (No12) (HMR_0025No12)
   5.9647e-06 prot_Q16881 [extracellular] + pmet_HMR_0025 [nucleus] → activation-ppara [cytosol]
   Genes: TXNRD1

3229. (No1) (HMR_1619No1)
   3alpha,7alpha,12alpha-trihydroxy-5beta-cholestanate [cytosol] + 0.00017815 prot_Q9Y2P5 [extracellular] → 3alpha,7alpha,12alpha-trihydroxy-5beta-cholestanate [endoplasmic reticulum]
   Genes: SLC27A5

3230. (reversible) (No1) (HMR_1619_REVNo1)
   3alpha,7alpha,12alpha-trihydroxy-5beta-cholestanate [endoplasmic reticulum] + 0.00017815 prot_Q9Y2P5 [extracellular] → 3alpha,7alpha,12alpha-trihydroxy-5beta-cholestanate [cytosol]
   Genes: SLC27A5

3231. (No1) (HMR_1620No1)
   3alpha,7alpha,12alpha-trihydroxy-5beta-cholestanate [cytosol] + 0.00017815 prot_Q9Y2P5 [extracellular] → 3alpha,7alpha,12alpha-trihydroxy-5beta-cholestanate [mitochondria]
   Genes: SLC27A5

3232. (reversible) (No1) (HMR_1620_REVNo1)
   3alpha,7alpha,12alpha-trihydroxy-5beta-cholestanate [mitochondria] + 0.00017815 prot_Q9Y2P5 [extracellular] → 3alpha,7alpha,12alpha-trihydroxy-5beta-cholestanate [cytosol]
   Genes: SLC27A5

3233. (No1) (HMR_1630No1)
   25(R)THCA-CoA [cytosol] + 0.00061492 prot_Q9UNU6 [extracellular] → 25(R)THCA-CoA [mitochondria]
   Genes: CYP8B1

3234. (reversible) (No1) (HMR_1630_REVNo1)
   25(R)THCA-CoA [mitochondria] + 0.00061492 prot_Q9UNU6 [extracellular] → 25(R)THCA-CoA [cytosol]
   Genes: CYP8B1

3235. (arm) (arm_HMR_0164)
   valeric acid → pmet_HMR_0164  (extracellular)
   Genes: FABP3 or SLC27A1 or SLC27A3 or FABP5 or SLC27A4

3236. (No1) (HMR_0164No1)
   4.6296e-05 prot_P05413 [extracellular] + pmet_HMR_0164 [extracellular] → valeric acid [cytosol]
   Genes: FABP3

3237. (reversible) (arm) (arm_HMR_0164_REV)
   valeric acid → pmet_HMR_0164_REV  (cytosol)
   Genes: FABP3 or SLC27A1 or SLC27A3 or FABP5 or SLC27A4

3238. (reversible) (No1) (HMR_0164_REVNo1)
   4.6296e-05 prot_P05413 [extracellular] + pmet_HMR_0164_REV [cytosol] → valeric acid [extracellular]
   Genes: FABP3

3239. (reversible) (No2) (HMR_0164_REVNo2)
   4.6296e-05 prot_Q6PCB7 [extracellular] + pmet_HMR_0164_REV [cytosol] → valeric acid [extracellular]
   Genes: SLC27A1

3240. (reversible) (No3) (HMR_0164_REVNo3)
   4.6296e-05 prot_Q5K4L6 [extracellular] + pmet_HMR_0164_REV [cytosol] → valeric acid [extracellular]
   Genes: SLC27A3

3241. (reversible) (No4) (HMR_0164_REVNo4)
   4.6296e-05 prot_Q01469 [extracellular] + pmet_HMR_0164_REV [cytosol] → valeric acid [extracellular]
   Genes: FABP5

3242. (reversible) (No5) (HMR_0164_REVNo5)
   4.6296e-05 prot_Q6P1M0 [extracellular] + pmet_HMR_0164_REV [cytosol] → valeric acid [extracellular]
   Genes: SLC27A4

3243. (No2) (HMR_0164No2)
   4.6296e-05 prot_Q6PCB7 [extracellular] + pmet_HMR_0164 [extracellular] → valeric acid [cytosol]
   Genes: SLC27A1

3244. (No3) (HMR_0164No3)
   4.6296e-05 prot_Q5K4L6 [extracellular] + pmet_HMR_0164 [extracellular] → valeric acid [cytosol]
   Genes: SLC27A3

3245. (No4) (HMR_0164No4)
   4.6296e-05 prot_Q01469 [extracellular] + pmet_HMR_0164 [extracellular] → valeric acid [cytosol]
   Genes: FABP5

3246. (No5) (HMR_0164No5)
   4.6296e-05 prot_Q6P1M0 [extracellular] + pmet_HMR_0164 [extracellular] → valeric acid [cytosol]
   Genes: SLC27A4

3247. (arm) (arm_HMR_0167)
   hexanoic acid → pmet_HMR_0167  (extracellular)
   Genes: FABP3 or SLC27A1 or SLC27A3 or FABP5 or SLC27A4

3248. (No1) (HMR_0167No1)
   4.6296e-05 prot_P05413 [extracellular] + pmet_HMR_0167 [extracellular] → hexanoic acid [cytosol]
   Genes: FABP3

3249. (reversible) (arm) (arm_HMR_0167_REV)
   hexanoic acid → pmet_HMR_0167_REV  (cytosol)
   Genes: FABP3 or SLC27A1 or SLC27A3 or FABP5 or SLC27A4

3250. (reversible) (No1) (HMR_0167_REVNo1)
   4.6296e-05 prot_P05413 [extracellular] + pmet_HMR_0167_REV [cytosol] → hexanoic acid [extracellular]
   Genes: FABP3

3251. (reversible) (No2) (HMR_0167_REVNo2)
   4.6296e-05 prot_Q6PCB7 [extracellular] + pmet_HMR_0167_REV [cytosol] → hexanoic acid [extracellular]
   Genes: SLC27A1

3252. (reversible) (No3) (HMR_0167_REVNo3)
   4.6296e-05 prot_Q5K4L6 [extracellular] + pmet_HMR_0167_REV [cytosol] → hexanoic acid [extracellular]
   Genes: SLC27A3

3253. (reversible) (No4) (HMR_0167_REVNo4)
   4.6296e-05 prot_Q01469 [extracellular] + pmet_HMR_0167_REV [cytosol] → hexanoic acid [extracellular]
   Genes: FABP5

3254. (reversible) (No5) (HMR_0167_REVNo5)
   4.6296e-05 prot_Q6P1M0 [extracellular] + pmet_HMR_0167_REV [cytosol] → hexanoic acid [extracellular]
   Genes: SLC27A4

3255. (No2) (HMR_0167No2)
   4.6296e-05 prot_Q6PCB7 [extracellular] + pmet_HMR_0167 [extracellular] → hexanoic acid [cytosol]
   Genes: SLC27A1

3256. (No3) (HMR_0167No3)
   4.6296e-05 prot_Q5K4L6 [extracellular] + pmet_HMR_0167 [extracellular] → hexanoic acid [cytosol]
   Genes: SLC27A3

3257. (No4) (HMR_0167No4)
   4.6296e-05 prot_Q01469 [extracellular] + pmet_HMR_0167 [extracellular] → hexanoic acid [cytosol]
   Genes: FABP5

3258. (No5) (HMR_0167No5)
   4.6296e-05 prot_Q6P1M0 [extracellular] + pmet_HMR_0167 [extracellular] → hexanoic acid [cytosol]
   Genes: SLC27A4

3259. (arm) (arm_HMR_0170)
   heptylic acid → pmet_HMR_0170  (extracellular)
   Genes: FABP3 or SLC27A1 or SLC27A3 or FABP5 or SLC27A4

3260. (No1) (HMR_0170No1)
   4.6296e-05 prot_P05413 [extracellular] + pmet_HMR_0170 [extracellular] → heptylic acid [cytosol]
   Genes: FABP3

3261. (reversible) (arm) (arm_HMR_0170_REV)
   heptylic acid → pmet_HMR_0170_REV  (cytosol)
   Genes: FABP3 or SLC27A1 or SLC27A3 or FABP5 or SLC27A4

3262. (reversible) (No1) (HMR_0170_REVNo1)
   4.6296e-05 prot_P05413 [extracellular] + pmet_HMR_0170_REV [cytosol] → heptylic acid [extracellular]
   Genes: FABP3

3263. (reversible) (No2) (HMR_0170_REVNo2)
   4.6296e-05 prot_Q6PCB7 [extracellular] + pmet_HMR_0170_REV [cytosol] → heptylic acid [extracellular]
   Genes: SLC27A1

3264. (reversible) (No3) (HMR_0170_REVNo3)
   4.6296e-05 prot_Q5K4L6 [extracellular] + pmet_HMR_0170_REV [cytosol] → heptylic acid [extracellular]
   Genes: SLC27A3

3265. (reversible) (No4) (HMR_0170_REVNo4)
   4.6296e-05 prot_Q01469 [extracellular] + pmet_HMR_0170_REV [cytosol] → heptylic acid [extracellular]
   Genes: FABP5

3266. (reversible) (No5) (HMR_0170_REVNo5)
   4.6296e-05 prot_Q6P1M0 [extracellular] + pmet_HMR_0170_REV [cytosol] → heptylic acid [extracellular]
   Genes: SLC27A4

3267. (No2) (HMR_0170No2)
   4.6296e-05 prot_Q6PCB7 [extracellular] + pmet_HMR_0170 [extracellular] → heptylic acid [cytosol]
   Genes: SLC27A1

3268. (No3) (HMR_0170No3)
   4.6296e-05 prot_Q5K4L6 [extracellular] + pmet_HMR_0170 [extracellular] → heptylic acid [cytosol]
   Genes: SLC27A3

3269. (No4) (HMR_0170No4)
   4.6296e-05 prot_Q01469 [extracellular] + pmet_HMR_0170 [extracellular] → heptylic acid [cytosol]
   Genes: FABP5

3270. (No5) (HMR_0170No5)
   4.6296e-05 prot_Q6P1M0 [extracellular] + pmet_HMR_0170 [extracellular] → heptylic acid [cytosol]
   Genes: SLC27A4

3271. (arm) (arm_HMR_0173)
   octanoic acid → pmet_HMR_0173  (extracellular)
   Genes: FABP3 or SLC27A1 or SLC27A3 or FABP5 or SLC27A4

3272. (No1) (HMR_0173No1)
   4.6296e-05 prot_P05413 [extracellular] + pmet_HMR_0173 [extracellular] → octanoic acid [cytosol]
   Genes: FABP3

3273. (reversible) (arm) (arm_HMR_0173_REV)
   octanoic acid → pmet_HMR_0173_REV  (cytosol)
   Genes: FABP3 or SLC27A1 or SLC27A3 or FABP5 or SLC27A4

3274. (reversible) (No1) (HMR_0173_REVNo1)
   4.6296e-05 prot_P05413 [extracellular] + pmet_HMR_0173_REV [cytosol] → octanoic acid [extracellular]
   Genes: FABP3

3275. (reversible) (No2) (HMR_0173_REVNo2)
   4.6296e-05 prot_Q6PCB7 [extracellular] + pmet_HMR_0173_REV [cytosol] → octanoic acid [extracellular]
   Genes: SLC27A1

3276. (reversible) (No3) (HMR_0173_REVNo3)
   4.6296e-05 prot_Q5K4L6 [extracellular] + pmet_HMR_0173_REV [cytosol] → octanoic acid [extracellular]
   Genes: SLC27A3

3277. (reversible) (No4) (HMR_0173_REVNo4)
   4.6296e-05 prot_Q01469 [extracellular] + pmet_HMR_0173_REV [cytosol] → octanoic acid [extracellular]
   Genes: FABP5

3278. (reversible) (No5) (HMR_0173_REVNo5)
   4.6296e-05 prot_Q6P1M0 [extracellular] + pmet_HMR_0173_REV [cytosol] → octanoic acid [extracellular]
   Genes: SLC27A4

3279. (No2) (HMR_0173No2)
   4.6296e-05 prot_Q6PCB7 [extracellular] + pmet_HMR_0173 [extracellular] → octanoic acid [cytosol]
   Genes: SLC27A1

3280. (No3) (HMR_0173No3)
   4.6296e-05 prot_Q5K4L6 [extracellular] + pmet_HMR_0173 [extracellular] → octanoic acid [cytosol]
   Genes: SLC27A3

3281. (No4) (HMR_0173No4)
   4.6296e-05 prot_Q01469 [extracellular] + pmet_HMR_0173 [extracellular] → octanoic acid [cytosol]
   Genes: FABP5

3282. (No5) (HMR_0173No5)
   4.6296e-05 prot_Q6P1M0 [extracellular] + pmet_HMR_0173 [extracellular] → octanoic acid [cytosol]
   Genes: SLC27A4

3283. (arm) (arm_HMR_0176)
   nonanoic acid → pmet_HMR_0176  (extracellular)
   Genes: FABP3 or SLC27A1 or SLC27A3 or FABP5 or SLC27A4

3284. (No1) (HMR_0176No1)
   4.6296e-05 prot_P05413 [extracellular] + pmet_HMR_0176 [extracellular] → nonanoic acid [cytosol]
   Genes: FABP3

3285. (reversible) (arm) (arm_HMR_0176_REV)
   nonanoic acid → pmet_HMR_0176_REV  (cytosol)
   Genes: FABP3 or SLC27A1 or SLC27A3 or FABP5 or SLC27A4

3286. (reversible) (No1) (HMR_0176_REVNo1)
   4.6296e-05 prot_P05413 [extracellular] + pmet_HMR_0176_REV [cytosol] → nonanoic acid [extracellular]
   Genes: FABP3

3287. (reversible) (No2) (HMR_0176_REVNo2)
   4.6296e-05 prot_Q6PCB7 [extracellular] + pmet_HMR_0176_REV [cytosol] → nonanoic acid [extracellular]
   Genes: SLC27A1

3288. (reversible) (No3) (HMR_0176_REVNo3)
   4.6296e-05 prot_Q5K4L6 [extracellular] + pmet_HMR_0176_REV [cytosol] → nonanoic acid [extracellular]
   Genes: SLC27A3

3289. (reversible) (No4) (HMR_0176_REVNo4)
   4.6296e-05 prot_Q01469 [extracellular] + pmet_HMR_0176_REV [cytosol] → nonanoic acid [extracellular]
   Genes: FABP5

3290. (reversible) (No5) (HMR_0176_REVNo5)
   4.6296e-05 prot_Q6P1M0 [extracellular] + pmet_HMR_0176_REV [cytosol] → nonanoic acid [extracellular]
   Genes: SLC27A4

3291. (No2) (HMR_0176No2)
   4.6296e-05 prot_Q6PCB7 [extracellular] + pmet_HMR_0176 [extracellular] → nonanoic acid [cytosol]
   Genes: SLC27A1

3292. (No3) (HMR_0176No3)
   4.6296e-05 prot_Q5K4L6 [extracellular] + pmet_HMR_0176 [extracellular] → nonanoic acid [cytosol]
   Genes: SLC27A3

3293. (No4) (HMR_0176No4)
   4.6296e-05 prot_Q01469 [extracellular] + pmet_HMR_0176 [extracellular] → nonanoic acid [cytosol]
   Genes: FABP5

3294. (No5) (HMR_0176No5)
   4.6296e-05 prot_Q6P1M0 [extracellular] + pmet_HMR_0176 [extracellular] → nonanoic acid [cytosol]
   Genes: SLC27A4

3295. (arm) (arm_HMR_0183)
   undecylic acid → pmet_HMR_0183  (extracellular)
   Genes: FABP3 or SLC27A1 or SLC27A3 or FABP5 or SLC27A4

3296. (No1) (HMR_0183No1)
   4.6296e-05 prot_P05413 [extracellular] + pmet_HMR_0183 [extracellular] → undecylic acid [cytosol]
   Genes: FABP3

3297. (reversible) (arm) (arm_HMR_0183_REV)
   undecylic acid → pmet_HMR_0183_REV  (cytosol)
   Genes: FABP3 or SLC27A1 or SLC27A3 or FABP5 or SLC27A4

3298. (reversible) (No1) (HMR_0183_REVNo1)
   4.6296e-05 prot_P05413 [extracellular] + pmet_HMR_0183_REV [cytosol] → undecylic acid [extracellular]
   Genes: FABP3

3299. (reversible) (No2) (HMR_0183_REVNo2)
   4.6296e-05 prot_Q6PCB7 [extracellular] + pmet_HMR_0183_REV [cytosol] → undecylic acid [extracellular]
   Genes: SLC27A1

3300. (reversible) (No3) (HMR_0183_REVNo3)
   4.6296e-05 prot_Q5K4L6 [extracellular] + pmet_HMR_0183_REV [cytosol] → undecylic acid [extracellular]
   Genes: SLC27A3

3301. (reversible) (No4) (HMR_0183_REVNo4)
   4.6296e-05 prot_Q01469 [extracellular] + pmet_HMR_0183_REV [cytosol] → undecylic acid [extracellular]
   Genes: FABP5

3302. (reversible) (No5) (HMR_0183_REVNo5)
   4.6296e-05 prot_Q6P1M0 [extracellular] + pmet_HMR_0183_REV [cytosol] → undecylic acid [extracellular]
   Genes: SLC27A4

3303. (No2) (HMR_0183No2)
   4.6296e-05 prot_Q6PCB7 [extracellular] + pmet_HMR_0183 [extracellular] → undecylic acid [cytosol]
   Genes: SLC27A1

3304. (No3) (HMR_0183No3)
   4.6296e-05 prot_Q5K4L6 [extracellular] + pmet_HMR_0183 [extracellular] → undecylic acid [cytosol]
   Genes: SLC27A3

3305. (No4) (HMR_0183No4)
   4.6296e-05 prot_Q01469 [extracellular] + pmet_HMR_0183 [extracellular] → undecylic acid [cytosol]
   Genes: FABP5

3306. (No5) (HMR_0183No5)
   4.6296e-05 prot_Q6P1M0 [extracellular] + pmet_HMR_0183 [extracellular] → undecylic acid [cytosol]
   Genes: SLC27A4

3307. (arm) (arm_HMR_0664)
   TAG-LD pool → pmet_HMR_0664  (cytosol)
   Genes: DAGLA or DAGLB

3308. (No1) (HMR_0664No1)
   4.2735e-08 prot_Q9Y4D2 [extracellular] + pmet_HMR_0664 [cytosol] → TAG-LD pool [endoplasmic reticulum]
   Genes: DAGLA

3309. (reversible) (arm) (arm_HMR_0664_REV)
   TAG-LD pool → pmet_HMR_0664_REV  (endoplasmic reticulum)
   Genes: DAGLA or DAGLB

3310. (reversible) (No1) (HMR_0664_REVNo1)
   4.2735e-08 prot_Q9Y4D2 [extracellular] + pmet_HMR_0664_REV [endoplasmic reticulum] → TAG-LD pool [cytosol]
   Genes: DAGLA

3311. (reversible) (No2) (HMR_0664_REVNo2)
   4.2735e-08 prot_Q8NCG7 [extracellular] + pmet_HMR_0664_REV [endoplasmic reticulum] → TAG-LD pool [cytosol]
   Genes: DAGLB

3312. (No2) (HMR_0664No2)
   4.2735e-08 prot_Q8NCG7 [extracellular] + pmet_HMR_0664 [cytosol] → TAG-LD pool [endoplasmic reticulum]
   Genes: DAGLB

3313. (arm) (arm_HMR_0730)
   ceramide pool → pmet_HMR_0730  (cytosol)
   Genes: VAPA or CERT1 or VAPB or CSNK1G2

3314. (No1) (HMR_0730No1)
   pmet_HMR_0730 [cytosol] + 0.0003268 prot_Q9P0L0 [extracellular] → ceramide pool [endoplasmic reticulum]
   Genes: VAPA

3315. (reversible) (arm) (arm_HMR_0730_REV)
   ceramide pool → pmet_HMR_0730_REV  (endoplasmic reticulum)
   Genes: VAPA or CERT1 or VAPB or CSNK1G2

3316. (reversible) (No1) (HMR_0730_REVNo1)
   0.0003268 prot_Q9P0L0 [extracellular] + pmet_HMR_0730_REV [endoplasmic reticulum] → ceramide pool [cytosol]
   Genes: VAPA

3317. (reversible) (No2) (HMR_0730_REVNo2)
   0.0003268 prot_Q9Y5P4 [extracellular] + pmet_HMR_0730_REV [endoplasmic reticulum] → ceramide pool [cytosol]
   Genes: CERT1

3318. (reversible) (No3) (HMR_0730_REVNo3)
   0.0003268 prot_O95292 [extracellular] + pmet_HMR_0730_REV [endoplasmic reticulum] → ceramide pool [cytosol]
   Genes: VAPB

3319. (reversible) (No4) (HMR_0730_REVNo4)
   0.0003268 prot_P78368 [extracellular] + pmet_HMR_0730_REV [endoplasmic reticulum] → ceramide pool [cytosol]
   Genes: CSNK1G2

3320. (No2) (HMR_0730No2)
   0.0003268 prot_Q9Y5P4 [extracellular] + pmet_HMR_0730 [cytosol] → ceramide pool [endoplasmic reticulum]
   Genes: CERT1

3321. (No3) (HMR_0730No3)
   pmet_HMR_0730 [cytosol] + 0.0003268 prot_O95292 [extracellular] → ceramide pool [endoplasmic reticulum]
   Genes: VAPB

3322. (No4) (HMR_0730No4)
   0.0003268 prot_P78368 [extracellular] + pmet_HMR_0730 [cytosol] → ceramide pool [endoplasmic reticulum]
   Genes: CSNK1G2

3323. (arm) (arm_HMR_1392)
   2 H+ + prostaglandin G1 → pmet_HMR_1392  (cytosol)
   Genes: PTGS2 or PTGS1

3324. (No1) (HMR_1392No1)
   5.2659e-08 prot_P35354 [extracellular] + pmet_HMR_1392 [cytosol] → H2O [endoplasmic reticulum] + prostaglandin H1 [cytosol]
   Genes: PTGS2

3325. (reversible) (arm) (arm_HMR_1392_REV)
   H2O [endoplasmic reticulum] + prostaglandin H1 [cytosol] → pmet_HMR_1392_REV [endoplasmic reticulum]
   Genes: PTGS2 or PTGS1

3326. (reversible) (No1) (HMR_1392_REVNo1)
   5.2659e-08 prot_P35354 [extracellular] + pmet_HMR_1392_REV [endoplasmic reticulum] → 2 H+ [cytosol] + prostaglandin G1 [cytosol]
   Genes: PTGS2

3327. (reversible) (No2) (HMR_1392_REVNo2)
   5.2659e-08 prot_P23219 [extracellular] + pmet_HMR_1392_REV [endoplasmic reticulum] → 2 H+ [cytosol] + prostaglandin G1 [cytosol]
   Genes: PTGS1

3328. (No2) (HMR_1392No2)
   5.2659e-08 prot_P23219 [extracellular] + pmet_HMR_1392 [cytosol] → H2O [endoplasmic reticulum] + prostaglandin H1 [cytosol]
   Genes: PTGS1